One subsystem of Path2Models BMID000000141534, a genome-scale metabolic model of Desulfobulbus propionicus (strain ATCC 33891 / DSM 2032 / 1pr3): 2 reactions and 2 genes.
The model assigns no subsystems; reactions are grouped by the KEGG pathway of their KEGG reaction, so a group may be only a fragment of its pathway. Arrows are two-way because the pipeline did not curate directions.

- H(+) + NADH(2-) + 1-naphthaldehyde ⇌ (1-naphthyl)methanol + NAD(+) in the intracellular. 1-hydroxymethylnaphthalene:NAD+ oxidoreductase (EC 1.1.1.1), encoded by Despr_1637 or Despr_2089.
- H(+) + NADH(2-) + 2-naphthaldehyde ⇌ (2-naphthyl)methanol + NAD(+) in the intracellular. (2-naphthyl)methanol:NAD+ oxidoreductase (EC 1.1.1.1, 1.1.1.90), encoded by Despr_1637 or Despr_2089.

Genes: Despr_1637, Despr_2089

Subsystem: Naphthalene degradation